One subsystem of SRR9220123.asm1 (Gibbons-Lab/2021_microbiome_course_data), a genome-scale metabolic model of an organism or community that the file does not name: 15 reactions and 23 genes.
The model file names no subsystems; reactions are grouped by the subsystem or pathway that their identifiers have in BiGG, VMH, KEGG or MetaCyc, so a group may be only a fragment of its pathway.

- Butanol + NADP+ => Butanal + H+ + NADPH in the cytosol. Alcohol dehydrogenase (butanol) NADP depnedent (EC 1.1.1.-, 1.1.1.1, 1.1.1.188, 1.1.1.2, 1.1.1.21), encoded by k141_205_46.
- Butanal + H+ + NADH <=> 1-Butanol + NAD+ in the cytosol. Butanol synthase (EC 1.1.1.-), encoded by k141_0_28 or k141_205_46 or k141_229_20 or k141_2_6 or k141_71_39 or k141_99_48.
- Butanal + H+ + NADPH => 1-Butanol + NADP+ in the cytosol. Butanol synthase (NADPH) (EC 1.1.1.-, 1.1.1.1, 1.1.1.188, 1.1.1.2, 1.1.1.21), encoded by k141_16_31 or k141_205_46.
- (R)-3-Hydroxybutanoate + NAD+ <=> Acetoacetate + H+ + NADH in the cytosol. 3-HYDROXYBUTYRATE-DEHYDROGENASE-RXN (EC 1.1.1.30), encoded by k141_22_100.
- Butanoyl-CoA + H+ + NADPH => Butanal + CoA + NADP+ in the cytosol. BNOCA, encoded by k141_205_46.
- Butanoyl-CoA + H+ + NADH => Butanal + CoA + NAD+ in the cytosol. Butyryl-coA reductase (NADH) (EC 1.2.1.10, 1.2.1.57, 1.2.1.87), encoded by k141_205_46.
- R R 2 3 Butanediol + NAD+ <=> R Acetoin + H+ + NADH in the cytosol. R R  butanediol dehydrogenase (EC 1.1.1.4), encoded by k141_167_24 or k141_182_23 or k141_210_44 or k141_2_8 or k141_95_23.
- R Acetoin + NAD+ => Diacetyl + H+ + NADH in the cytosol. Acetoin dehydrogenase (EC 1.1.1.303), encoded by k141_22_100 or k141_99_48.
- Diacetyl + NADH + H+ => R Acetoin + NAD+ in the cytosol. ACTD_1, encoded by k141_75_48.
- R Acetoin + NADP+ => Diacetyl + H+ + NADPH in the cytosol. Acetoin dehydrogenase, encoded by k141_22_100 or k141_99_48.
- Diacetyl + NADH + H+ => S-acetoin + NAD+ in the cytosol. SAOR, encoded by k141_75_48.
- Acetaldehyde + Acetyl-CoA + H+ + NADH <=> S-acetoin + CoA + NAD+ in the cytosol. AAAN, encoded by k141_0_111.
- Acetoacetyl-CoA + H+ + NADPH <=> (S)-3-Hydroxybutanoyl-CoA + NADP+ in the cytosol. 3-Hydroxybutanoyl-CoA:NADP+ oxidoreductase (EC 1.1.1.157, 1.1.1.35), encoded by k141_192_26.
- CO2 + H2O <=> H+ + Bicarbonate in the cytosol. HCO3 equilibration reaction (EC 4.2.1.1), encoded by k141_167_189 or k141_205_11 or k141_59_149 (can also be spontaneous).
- Hydroxymethylglutaryl CoA => Acetoacetate + Acetyl-CoA in the cytosol. HMGL_2, encoded by k141_192_24 or k141_192_25 or k141_195_115 or k141_74_76.

Subsystem: Butanoate metabolism